L-phenylalanine biosynthesis II in Ectocarpus
Subsystem of phaeogem Ectocarpus sp3 FEMALE, a genome-scale metabolic model of Ectocarpus. It holds 4 reactions and 4 genes.

1. L-Arogenate hydro-lyase (decarboxylating) (CARBOXYCYCLOHEXADIENYL-DEHYDRATASE-RXN)
   H+ + L-arogenate → CO2 + H2O + L-phenylalanine  (cytosol)
   Genes: (Ecto_sp3_F_contig898_17145_1) or (Ecto_sp3_F_contig183_5220_1)

2. Chorismate pyruvatemutase (CHORISMATEMUT-RXN)
   chorismate ⇌ prephenate  (cytosol)
   Genes: Ecto_sp3_F_contig8288_16489_1

3. L-Aspartate:2-oxoglutarate aminotransferase (PREPHENATE-ASP-TRANSAMINE-RXN)
   L-arogenate + oxaloacetate ⇌ prephenate + L-aspartate  (cytosol)
   Genes: Ecto_sp3_F_contig508_12608_1

4. L-arogenate:2-oxoglutarate aminotransferase (PREPHENATE-TRANSAMINE-RXN)
   L-arogenate + 2-oxoglutarate ⇌ prephenate + L-glutamate  (cytosol)
   Genes: Ecto_sp3_F_contig508_12608_1